Pinene, camphor and geraniol degradation - Dickeya fangzhongdai ND14b
KEGG pathway ced00907
Organism: Dickeya fangzhongdai ND14b (Prokaryotes > Bacteria > Enterobacteria > Dickeya)
Projected from a reference pathway through KEGG orthologs, so not all of it need apply to this organism.
Class: Metabolism > Metabolism of terpenoids and polyketides

[Reactions]
* 7-Methyl-3-oxo-6-octenoyl-CoA => 5-Methylhex-4-enoyl-CoA. 7-Methyl-3-oxo-6-octenoyl-CoA + CoA <=> 5-Methylhex-4-enoyl-CoA + Acetyl-CoA (R08091, EC 2.3.1.16). Catalysed by acetyl-CoA acyltransferase: fadA (LH89_11205), LH89_19505.
* (2E)-5-Methylhexa-2,4-dienoyl-CoA => 3-Hydroxy-5-methylhex-4-enoyl-CoA. (2E)-5-Methylhexa-2,4-dienoyl-CoA + H2O <=> 3-Hydroxy-5-methylhex-4-enoyl-CoA (R08093, EC 4.2.1.17). Catalysed by 3-hydroxyacyl-CoA dehydrogenase / enoyl-CoA hydratase / 3-hydroxybutyryl-CoA epimerase: fadJ (LH89_19510); 3-hydroxyacyl-CoA dehydrogenase / enoyl-CoA hydratase / 3-hydroxybutyryl-CoA epimerase / enoyl-CoA isomerase: fadB (LH89_11200).
* 3-Hydroxy-5-methylhex-4-enoyl-CoA => 5-Methyl-3-oxo-4-hexenoyl-CoA. 3-Hydroxy-5-methylhex-4-enoyl-CoA + NAD+ <=> 5-Methyl-3-oxo-4-hexenoyl-CoA + NADH + H+ (R08094, EC 1.1.1.35). Catalysed by 3-hydroxyacyl-CoA dehydrogenase / enoyl-CoA hydratase / 3-hydroxybutyryl-CoA epimerase: fadJ; 3-hydroxyacyl-CoA dehydrogenase / enoyl-CoA hydratase / 3-hydroxybutyryl-CoA epimerase / enoyl-CoA isomerase: fadB.
* 5-Methyl-3-oxo-4-hexenoyl-CoA => 3-Methylcrotonyl-CoA. 5-Methyl-3-oxo-4-hexenoyl-CoA + CoA <=> 3-Methylcrotonyl-CoA + Acetyl-CoA (R08095, EC 2.3.1.16). Catalysed by acetyl-CoA acyltransferase: fadA, LH89_19505.
* cis-2-Methyl-5-isopropylhexa-2,5-dienoyl-CoA => 3-Hydroxy-2,6-dimethyl-5-methylene-heptanoyl-CoA. cis-2-Methyl-5-isopropylhexa-2,5-dienoyl-CoA + H2O <=> 3-Hydroxy-2,6-dimethyl-5-methylene-heptanoyl-CoA (R06411, EC 4.2.1.17). Catalysed by 3-hydroxyacyl-CoA dehydrogenase / enoyl-CoA hydratase / 3-hydroxybutyryl-CoA epimerase: fadJ; 3-hydroxyacyl-CoA dehydrogenase / enoyl-CoA hydratase / 3-hydroxybutyryl-CoA epimerase / enoyl-CoA isomerase: fadB.
* trans-2-Methyl-5-isopropylhexa-2,5-dienoyl-CoA => 3-Hydroxy-2,6-dimethyl-5-methylene-heptanoyl-CoA. trans-2-Methyl-5-isopropylhexa-2,5-dienoyl-CoA + H2O <=> 3-Hydroxy-2,6-dimethyl-5-methylene-heptanoyl-CoA (R06412, EC 4.2.1.17). Catalysed by 3-hydroxyacyl-CoA dehydrogenase / enoyl-CoA hydratase / 3-hydroxybutyryl-CoA epimerase: fadJ; 3-hydroxyacyl-CoA dehydrogenase / enoyl-CoA hydratase / 3-hydroxybutyryl-CoA epimerase / enoyl-CoA isomerase: fadB.
